One subsystem of The Consensus Genome-Scale Metabolic Model of Yeast (hongzhonglu/digital_cell_course), a genome-scale metabolic model of Saccharomyces cerevisiae S288C: 9 reactions and 53 genes.

reaction | equation | compartment | EC | gene rule | PMID
ATP synthase | ADP [mitochondrion] + 3 H+ [cytoplasm] + phosphate [mitochondrion] -> ATP [mitochondrion] + 2 H+ [mitochondrion] + H2O [mitochondrion] | several | 3.6.3.14 | ATP8 and ATP6 and OLI1 and ATP1 and ATP3 and ATP16 and ATP5 and ATP17 and ATP2 and ATP7 and ATP14 and ATP18 and ATP4 and ATP15 and TIM11 and ATP20 and ATP19 | 6223276, 10576729
inorganic diphosphatase | diphosphate + H2O -> H+ + 2 phosphate | cytoplasm | 3.6.1.1 | IPP1 | 8224193
inorganic diphosphatase | diphosphate + H2O -> H+ + 2 phosphate | mitochondrion | 3.6.1.1 | PPA2 | 1648084
NADH dehydrogenase, cytosolic/mitochondrial | H+ [cytoplasm] + NADH [cytoplasm] + ubiquinone-6 [mitochondrion] -> NAD [cytoplasm] + ubiquinol-6 [mitochondrion] | several | 1.6.5.9 | NDE2 or NDE1 | 9733747
NADH:ubiquinone oxidoreductase | H+ + NADH + ubiquinone-6 -> NAD + ubiquinol-6 | mitochondrion | 1.6.5.9 | NDI1 | -
polyphosphate polymerase, c | 2 ATP [cytoplasm] + H2O [cytoplasm] -> 2 ADP [cytoplasm] + H+ [cytoplasm] + polyphosphate [vacuole] | several | 2.7.4.1 | VTC4 | -
ferrocytochrome-c:oxygen oxidoreductase | ferrocytochrome c [mitochondrion] + 1.266 H+ [mitochondrion] + 0.25 oxygen [mitochondrion] -> ferricytochrome c [mitochondrion] + 0.633 H+ [cytoplasm] + 0.5 H2O [mitochondrion] | several | 1.9.3.1 | (COX1 and COX2 and COX3 and COX9 and CYC7 and COX4 and COX13 and COX6 and COX5B and COX12 and COX8 and COX7) or (COX1 and COX2 and COX3 and COX9 and CYC7 and COX4 and COX13 and COX6 and COX12 and COX8 and COX7 and COX5A) or (COX1 and COX2 and COX3 and COX9 and COX4 and COX13 and COX6 and COX5B and CYC1 and COX12 and COX8 and COX7) or (COX1 and COX2 and COX3 and COX9 and COX4 and COX13 and COX6 and CYC1 and COX12 and COX8 and COX7 and COX5A) or (COX1 and COX2 and COX3 and COX9 and COX23 and COX20 and COX18 and COX16 and COX11 and COX19) | 21964735
ubiquinol:ferricytochrome c reductase | 2 ferricytochrome c [mitochondrion] + 1.266 H+ [mitochondrion] + ubiquinol-6 [mitochondrion] -> 2 ferrocytochrome c [mitochondrion] + 2.532 H+ [cytoplasm] + ubiquinone-6 [mitochondrion] | several | 1.10.2.2 | (COB and COR1 and QCR7 and RIP1 and CYC7 and QCR6 and QCR9 and QCR10 and QCR8 and CYT1 and QCR2) or (COB and COR1 and QCR7 and RIP1 and QCR6 and QCR9 and QCR10 and QCR8 and CYC1 and CYT1 and QCR2) | -
thiosulfate:ferricytochrome-c oxidoreductase | 2 ferricytochrome c [mitochondrion] + 2 thiosulfate [cytoplasm] <-> 2 ferrocytochrome c [mitochondrion] + tetrathionate [cytoplasm] | several | 1.8.2.2 | - | -

Genes: ATP8, ATP6, OLI1, ATP1, ATP3, ATP16, ATP5, ATP17, ATP2, ATP7, ATP14, ATP18, ATP4, ATP15, TIM11, ATP20, ATP19, COX1, COX2, COX3, COX9, CYC7, COX4, COX13, COX6, COX5B, COX12, COX8, COX7, COX5A, CYC1, COX23, COX20, COX18, COX16, COX11, COX19, COB, COR1, QCR7, RIP1, QCR6, QCR9, QCR10, QCR8, CYT1, QCR2, IPP1, PPA2, NDE2, NDE1, NDI1, VTC4

Subsystem: Oxidative phosphorylation